Pathway: Sulfur relay system - Halobacterium sp. BOL4-2
KEGG pathway habo04122
Organism: Halobacterium sp. BOL4-2 (Prokaryotes > Archaea > Methanobacteriota > Halobacterium)
Derived from the reference map by orthology, which does not show that the pathway is active here.
Only part of this genome's gene assignments is listed here.
Class: Genetic Information Processing > Folding, sorting and degradation

Ubiquitin and ubiquitin-like proteins (Ubls) are signalling messengers that control many cellular functions, such as cell proliferation, apoptosis, and DNA repair. It is suggested that Ub-protein modification evolved from prokaryotic sulfurtransfer systems. Molybdenum cofactor (Moco) and thiamin are sulfur-containing cofactors whose biosynthesis includes a key sulfur transfer step that uses unique sulfur carrier proteins, MoaD and ThiS. Ubiquitin, MoaD, and ThiS are all structurally related proteins whose C-termini are activated through adenylation by homologous E1-like enzymes. s2T biosynthesis may share similar chemistry with Moco and thiamin synthesis. In Saccharomyces cerevisiae, Urm1 and Uba4 function as part of a ubl protein conjugation system, though they have sequence homology to bacterial sulfur-transfer enzymes and the ability to function in sulfur transfer.

Genes:
- JRZ79_09400: sulfurtransferase [K01011; EC 2.8.1.1, 2.8.1.2]
- JRZ79_09405: sulfurtransferase [K01011; EC 2.8.1.1, 2.8.1.2]
- JRZ79_05060: tRNA sulfurtransferase [K03151; EC 2.8.1.4]
- JRZ79_00275: molybdopterin synthase [K03635; EC 2.8.1.12]
- moaC (JRZ79_04970): cyclic pyranopterin monophosphate synthase MoaC [K03637; EC 4.6.1.17]
- JRZ79_07085: molybdenum cofactor biosynthesis protein MoaB [K03638; EC 2.7.7.75]
- moaA (JRZ79_00285): GTP 3',8-cyclase MoaA [K03639; EC 4.1.99.22]
